One subsystem of Mergem of draft translated to metanetx (mergem v1.1.0) (natJimenez/eukaryo_methods), a genome-scale metabolic model of an organism or community that the file does not name: 5 reactions and 15 genes.
The model file names no subsystems; reactions are grouped by the subsystem or pathway that their identifiers have in BiGG, VMH, KEGG or MetaCyc, so a group may be only a fragment of its pathway.

- D-myo-inositol (1,4,5)-trisphosphate + ATP → H+ + D-myo-inositol (1,3,4,5)-tetrakisphosphate + ADP in the cytosol. inositol 1,4,5-trisphosphate 3-kinase, encoded by gp_EGV__NINE____SEVEN____TWO____SIX____ONE______FOUR____SIX______ONE__ or gp_EGV__NINE____TWO____TWO____FOUR____NINE______FOUR____SIX______ONE__ or gp_EGW__ONE____ONE____ONE____EIGHT____FOUR______FOUR____SIX______ONE__.
- D-myo-inositol (1,3,4,5)-tetrakisphosphate + H2O → D-myo-inositol (1,3,4)-trisphosphate + phosphate in the cytosol. inositol-polyphosphate 5-phosphatase, encoded by gp_EGW__ONE____TWO____SEVEN____SEVEN____SIX______FOUR____SIX______ONE__ or gp_EGW__ONE____THREE____THREE____NINE____THREE______FOUR____SIX______ONE__ or gp_EGW__ONE____FOUR____ZERO____EIGHT____NINE______FOUR____SIX______ONE__ or gp_EGW__ZERO____ONE____FOUR____SEVEN____ZERO______FOUR____SIX______ONE__ or gp_EGW__ZERO____SEVEN____SEVEN____FIVE____TWO______FOUR____SIX______ONE__ or gp_EGV__NINE____ONE____EIGHT____TWO____ONE______FOUR____SIX______ONE__ or gp_EGW__ZERO____ZERO____FIVE____THREE____FOUR______FOUR____SIX______ONE__ or gp_EGV__NINE____ONE____EIGHT____TWO____TWO______FOUR____SIX______ONE__ or gp_EGW__ZERO____THREE____SIX____ZERO____FIVE______FOUR____SIX______ONE__ or gp_EGW__ZERO____SEVEN____ONE____ONE____SEVEN______FOUR____SIX______ONE__ or gp_EGV__NINE____SIX____SEVEN____TWO____EIGHT______FOUR____SIX______ONE__.
- D-myo-inositol (1,3,4)-trisphosphate + ATP → H+ + D-myo-inositol (1,3,4,6)-tetrakisphosphate + ADP in the cytosol. inositol 1,3,4-triphosphate 6 kinase, encoded by gp_EGW__ONE____THREE____THREE____NINE____THREE______FOUR____SIX______ONE__.
- ATP + D-myo-inositol (1,3,4,6)-tetrakisphosphate → H+ + D-myo-inositol 1,3,4,5,6-pentakisphosphate + ADP in the cytosol. inositol 1,3,4,6-tetrakisphosphate 5-kinase, encoded by gp_EGV__NINE____TWO____TWO____FOUR____NINE______FOUR____SIX______ONE__.
- D-myo-inositol 1,3,4,5,6-pentakisphosphate + ATP → H+ + phytate + ADP in the cytosol. inositol-1,3,4,5,6-pentakisphosphate 2-kinase, encoded by gp_EGV__NINE____NINE____EIGHT____ZERO____FIVE______FOUR____SIX______ONE__.

Genes: gp_EGV__NINE____SEVEN____TWO____SIX____ONE______FOUR____SIX______ONE__, gp_EGV__NINE____TWO____TWO____FOUR____NINE______FOUR____SIX______ONE__, gp_EGW__ONE____ONE____ONE____EIGHT____FOUR______FOUR____SIX______ONE__, gp_EGW__ONE____THREE____THREE____NINE____THREE______FOUR____SIX______ONE__, gp_EGV__NINE____NINE____EIGHT____ZERO____FIVE______FOUR____SIX______ONE__, gp_EGW__ONE____TWO____SEVEN____SEVEN____SIX______FOUR____SIX______ONE__, gp_EGW__ONE____FOUR____ZERO____EIGHT____NINE______FOUR____SIX______ONE__, gp_EGW__ZERO____ONE____FOUR____SEVEN____ZERO______FOUR____SIX______ONE__, gp_EGW__ZERO____SEVEN____SEVEN____FIVE____TWO______FOUR____SIX______ONE__, gp_EGV__NINE____ONE____EIGHT____TWO____ONE______FOUR____SIX______ONE__, gp_EGW__ZERO____ZERO____FIVE____THREE____FOUR______FOUR____SIX______ONE__, gp_EGV__NINE____ONE____EIGHT____TWO____TWO______FOUR____SIX______ONE__, gp_EGW__ZERO____THREE____SIX____ZERO____FIVE______FOUR____SIX______ONE__, gp_EGW__ZERO____SEVEN____ONE____ONE____SEVEN______FOUR____SIX______ONE__, gp_EGV__NINE____SIX____SEVEN____TWO____EIGHT______FOUR____SIX______ONE__

Subsystem: 1D-myo-inositol hexakisphosphate biosynthesis II (mammalian)